mycolyl-arabinogalactan-peptidoglycan complex biosynthesis in an organism or community that the file does not name
Subsystem of Cecum.out.p_ctg.gfa.seq.fa.len.circular.fa.009 (ParkinsonLab/ChickenGIT_modeling), a genome-scale metabolic model of an organism or community that the file does not name. It holds 4 reactions and 3 genes.

1. UDPglucose 4-epimerase (rxn00214_c0), EC 5.1.3.2
   UDP-glucose <-> UDP-galactose  (cytosol)
   Genes: Cecum_out_p_ctg_gfa_seq_fa_len_circular__1583306_1584298

2. UDP-D-galactopyranose furanomutase (rxn00358_c0), EC 5.4.99.9
   UDP-galactose <-> UDP-D-galacto-1,4-furanose  (cytosol)
   Genes: Cecum_out_p_ctg_gfa_seq_fa_len_circular__1392401_1393513 or Cecum_out_p_ctg_gfa_seq_fa_len_circular__28108_27017

3. UDP-N-acetyl-D-glucosamine 4-epimerase (rxn00295_c0), EC 5.1.3.7
   UDP-N-acetylglucosamine <-> UDP-N-acetyl-D-galactosamine  (cytosol)
   Genes: Cecum_out_p_ctg_gfa_seq_fa_len_circular__1583306_1584298

4. dTDPglucose 4-epimerase (rxn02138_c0), EC 5.1.3.2
   dTDPglucose <-> dTDP-galactose  (cytosol)
   Genes: Cecum_out_p_ctg_gfa_seq_fa_len_circular__1583306_1584298

Genes: Cecum_out_p_ctg_gfa_seq_fa_len_circular__1583306_1584298, Cecum_out_p_ctg_gfa_seq_fa_len_circular__1392401_1393513, Cecum_out_p_ctg_gfa_seq_fa_len_circular__28108_27017